Cardiolipin Biosynthesis CL(i-12:0/23:0/24:0/i-24:0) (SMP0345100)

Organism: Mus musculus
Category: Metabolite Pathway / Metabolic

Summary:
Cardiolipin (CL) is an important component of the inner mitochondrial membrane where it constitutes about 20% of the total lipid composition. It is essential for the optimal function of numerous enzymes that are involved in mitochondrial energy metabolism (Wikipedia). Cardiolipin biosynthesis occurs mainly in the mitochondria, but there also exists an alternative synthesis route for CDP-diacylglycerol that takes place in the endoplasmic reticulum. This second route may supplement this pathway. All membrane-localized enzymes are coloured dark green in the image. First, dihydroxyacetone phosphate (or glycerone phosphate) from glycolysis is used by the cytosolic enzyme glycerol-3-phosphate dehydrogenase [NAD(+)] to synthesize sn-glycerol 3-phosphate. Second, the mitochondrial outer membrane enzyme glycerol-3-phosphate acyltransferase esterifies an acyl-group to the sn-1 position of sn-glycerol 3-phosphate to form 1-acyl-sn-glycerol 3-phosphate (lysophosphatidic acid or LPA). Third, the enzyme 1-acyl-sn-glycerol-3-phosphate acyltransferase converts LPA into phosphatidic acid (PA or 1,2-diacyl-sn-glycerol 3-phosphate) by esterifying an acyl-group to the sn-2 position of the glycerol backbone. PA is then transferred to the inner mitochondrial membrane to continue cardiolipin synthesis. Fourth, magnesium-dependent phosphatidate cytidylyltransferase catalyzes the conversion of PA into CDP-diacylglycerol. Fifth, CDP-diacylglycerol--glycerol-3-phosphate 3-phosphatidyltransferase synthesizes phosphatidylglycerophosphate (PGP). Sixth, phosphatidylglycerophosphatase and protein-tyrosine phosphatase dephosphorylates PGP to form phosphatidylglycerol (PG). Last, cardiolipin synthase catalyzes the synthesis of cardiolipin by transferring a phosphatidyl group from a second CDP-diacylglycerol to PG. It requires a divalent metal cation cofactor.

Proteins:
Glycerol-3-phosphate dehydrogenase [NAD(+)], cytoplasmic (Gpd1, P13707); Glycerol-3-phosphate dehydrogenase [NAD(+)], cytoplasmic (Gpd1, Q5DTS5); 1-Acyl-sn-glycerol-3-phosphate acyltransferase epsilon (Agpat5, Q9D1E8); 1-acyl-sn-glycerol-3-phosphate acyltransferase epsilon (Agpat5, Q8CGN6); Phosphatidate cytidylyltransferase 2 (Cds2, Q99L43); Phosphatidate cytidylyltransferase 2 (Cds2, Q6NSU1); CDP-diacylglycerol--glycerol-3-phosphate 3-phosphatidyltransferase, mitochondrial (Pgs1, Q8BHF7); CDP-diacylglycerol--glycerol-3-phosphate 3-phosphatidyltransferase, mitochondrial (Pgs1, Q8R4R7); Phosphatidylglycerophosphatase and protein-tyrosine phosphatase 1 (Ptpmt1, Q66GT5); Phosphatidylglycerophosphatase and protein-tyrosine phosphatase 1 (Ptpmt1, Q9D622); Glycerol-3-phosphate acyltransferase; Cardiolipin synthase

Genes in the diagram:
Gpam, Crls1

Metabolites:
Coenzyme A; Cytidine monophosphate; Cytidine triphosphate; Dihydroxyacetone phosphate; Glycerol 3-phosphate; Hydrogen Ion; Isododecanoyl-CoA; LysoPA(i-12:0/0:0); NAD; NADH; PG(16:0/16:0); Phosphate; Pyrophosphate; Water

Reactions among these elements:
1. Dihydroxyacetone phosphate + NADH => Glycerol 3-phosphate + NAD; enzyme: Glycerol-3-phosphate dehydrogenase [NAD(+)], cytoplasmic (Gpd1)
2. Isododecanoyl-CoA + Glycerol 3-phosphate => Coenzyme A + LysoPA(i-12:0/0:0); enzyme: Glycerol-3-phosphate acyltransferase

References:
PMID 3027100, PMID 3755721, PMID 3015943, PMID 1721057, PMID 16682971, PMID 16141072